One subsystem of Path2Models BMID000000142821, a genome-scale metabolic model of Chlamydia trachomatis L2b/Ams2: 1 reaction and 1 gene.
The model assigns no subsystems; reactions are grouped by the KEGG pathway of their KEGG reaction, so a group may be only a fragment of its pathway. Arrows are two-way because the pipeline did not curate directions.

1. L-Phenylalanine:2-oxoglutarate aminotransferase, EC 2.6.1.1, 2.6.1.24, 2.6.1.42, 2.6.1.5, 2.6.1.57, 2.6.1.58, 2.6.1.60, 2.6.1.7, 2.6.1.9
   2-oxoglutarate + L-phenylalanine <=> keto-phenylpyruvate + L-glutamate  (intracellular)
   Genes: MetaCyc_GJU4_672_MONOMER
   KEGG R00694

Subsystem: Phenylalanine metabolism